Vitamins and Cofactor Biosynthesis in Helicobacter macacae MIT 99 5501
Subsystem of EMBL GEMs Helicobacter macacae MIT 99 5501, a genome-scale metabolic model of Helicobacter macacae MIT 99 5501. It holds 8 reactions and 5 genes.
The model file names no subsystems; reactions are grouped by the subsystem or pathway that their identifiers have in BiGG, VMH, KEGG or MetaCyc, so a group may be only a fragment of its pathway.

1. Futalosine synthase
   Chorismate + H+ + IMP + Phosphoenolpyruvate → CO2 + 2 Phosphate + Pyruvate + Futalosine  (cytosol)

2. Futalosine hydrolase, EC 3.2.2.26
   H2O + Futalosine → Hypoxanthine + De-hypoxanthine futalosine  (cytosol)

3. Dehypoxanthinylfutalosine cyclase
   2 S-Adenosyl-L-methionine + 2 Flavodoxin reduced + De-hypoxanthine futalosine → 2 5'-Deoxyadenosine + 2 Flavodoxin semi oxidized + 2 L-Methionine + Cyclic de-hypoxanthine futalosine  (cytosol)
   Genes: WP_023927596.1 or WP_023927763.1

4. 1,4-dihydroxy-6-naphthoate synthase
   Cyclic de-hypoxanthine futalosine → 1,4-Dihydroxy-2-naphthoate + D-Glyceraldehyde  (cytosol)
   Genes: WP_023928158.1

5. Hydroxymethylpyrimidine kinase (CTP)
   4-Amino-5-hydroxymethyl-2-methylpyrimidine + CTP → 4-Amino-2-methyl-5-phosphomethylpyrimidine + CDP + H+  (cytosol)
   Genes: WP_023926862.1

6. Hydroxymethylpyrimidine kinase (UTP)
   4-Amino-5-hydroxymethyl-2-methylpyrimidine + UTP → 4-Amino-2-methyl-5-phosphomethylpyrimidine + H+ + UDP  (cytosol)
   Genes: WP_023926862.1

7. Hydroxymethylpyrimidine kinase (GTP)
   4-Amino-5-hydroxymethyl-2-methylpyrimidine + GTP → 4-Amino-2-methyl-5-phosphomethylpyrimidine + GDP + H+  (cytosol)
   Genes: WP_023926862.1

8. 5,10-methylenetetrahydrofolate reductase (FADH2), EC 1.7.99.5
   FADH2 + H+ + 5,10-Methylenetetrahydrofolate → 5-Methyltetrahydrofolate + FAD  (cytosol)
   Genes: WP_023927780.1